Pyrimidine catabolism in an organism or community that the file does not name
Subsystem of Psychrobacter_sp_S23_bc19_testmultiplegenomes (TheMEMOLab/SalmonMicrobialGenomeAtlas_SMGA), a genome-scale metabolic model of an organism or community that the file does not name. It holds 8 reactions and 6 genes.

reaction | equation | compartment | EC | gene rule | PMID
2DOHMC5DPT: ATP:2-deoxy-5-hydroxymethylcytidine-5-diphosphate phosphotransferase | 2-Deoxy-5-hydroxymethylcytidine-5-diphosphate + ATP <-> 2-Deoxy-5-hydroxymethylcytidine-5-triphosphate + ADP | cytosol | - | Psychrobacter_sp._S23_bc19__testmultiplegenomes.RAST.CDS.561 | -
DUTPDP: DUTP Diphosphatase | dUTP + Water -> dUMP + proton + Diphosphate | cytosol | 3.6.1.-, 3.6.1.23, 3.6.1.9 | Psychrobacter_sp._S23_bc19__testmultiplegenomes.RAST.CDS.2137 | -
NTD1: 5-Nucleotidase (dUMP) | dUMP + Water -> Deoxyuridine + hydrogenphosphate | cytosol | 3.1.3.5, 3.1.3.89 | Psychrobacter_sp._S23_bc19__testmultiplegenomes.RAST.CDS.575 or Psychrobacter_sp._S23_bc19__testmultiplegenomes.RAST.CDS.575 or Psychrobacter_sp._S23_bc19__testmultiplegenomes.RAST.CDS.34 or Psychrobacter_sp._S23_bc19__testmultiplegenomes.RAST.CDS.2622 | -
NTD3: 5-Nucleotidase (dCMP) | dCMP + Water -> Deoxycytidine + hydrogenphosphate | cytosol | 3.1.3.5, 3.1.3.89 | Psychrobacter_sp._S23_bc19__testmultiplegenomes.RAST.CDS.575 or Psychrobacter_sp._S23_bc19__testmultiplegenomes.RAST.CDS.34 or Psychrobacter_sp._S23_bc19__testmultiplegenomes.RAST.CDS.2622 | -
NTD4: 5-Nucleotidase (CMP) | CMP + Water -> Cytidine + hydrogenphosphate | cytosol | 3.1.3.5, 3.1.3.91 | Psychrobacter_sp._S23_bc19__testmultiplegenomes.RAST.CDS.2622 or Psychrobacter_sp._S23_bc19__testmultiplegenomes.RAST.CDS.34 or Psychrobacter_sp._S23_bc19__testmultiplegenomes.RAST.CDS.575 | -
NTD5: 5-Nucleotidase (dTMP) | dTMP + Water -> hydrogenphosphate + Thymidine | cytosol | 3.1.3.35, 3.1.3.5, 3.1.3.89 | Psychrobacter_sp._S23_bc19__testmultiplegenomes.RAST.CDS.2622 or Psychrobacter_sp._S23_bc19__testmultiplegenomes.RAST.CDS.34 or Psychrobacter_sp._S23_bc19__testmultiplegenomes.RAST.CDS.575 | -
UP4GH: P1,P4-Bis(5-nucleosyl)-tetraphosphate nucleotidohydrolase | Water + P1,P4-Bis(5-uridyl) tetraphosphate; UppppU <-> 2 proton + UMP + UTP | cytosol | - | Psychrobacter_sp._S23_bc19__testmultiplegenomes.RAST.CDS.955 | -
NTD2: 5-Nucleotidase (UMP) | Water + UMP -> hydrogenphosphate + Uridine | cytosol | 3.1.3.5 | Psychrobacter_sp._S23_bc19__testmultiplegenomes.RAST.CDS.2622 or Psychrobacter_sp._S23_bc19__testmultiplegenomes.RAST.CDS.34 or Psychrobacter_sp._S23_bc19__testmultiplegenomes.RAST.CDS.575 | -